A KEGG organism pathway
Organism: Pectobacterium brasiliense (Prokaryotes > Bacteria > Enterobacteria > Pectobacterium)
Derived from the reference map by orthology, which does not show that the pathway is active here.

Reaction sequence 1
1. Pyruvate => (S)-2-Acetolactate. (S)-2-Acetolactate + CO2 <=> 2 Pyruvate (R00226, EC 2.2.1.6). Catalysed by acetolactate synthase I/II/III large subunit: B5S52_01060, B5S52_03350, B5S52_03470, B5S52_18475; acetolactate synthase I/III small subunit: B5S52_03345, B5S52_03475; acetolactate synthase II small subunit: B5S52_01065.
2. (S)-2-Acetolactate <=> 3-Hydroxy-3-methyl-2-oxobutanoic acid (R05071, EC 1.1.1.86). Catalysed by ketol-acid reductoisomerase: B5S52_01100.
3. 3-Hydroxy-3-methyl-2-oxobutanoic acid => (R)-2,3-Dihydroxy-3-methylbutanoate. (R)-2,3-Dihydroxy-3-methylbutanoate + NADP+ <=> 3-Hydroxy-3-methyl-2-oxobutanoic acid + NADPH + H+ (R04440, EC 1.1.1.86). Catalysed by ketol-acid reductoisomerase: B5S52_01100.
Alternative to steps 2-3: (S)-2-Acetolactate => (R)-2,3-Dihydroxy-3-methylbutanoate. (R)-2,3-Dihydroxy-3-methylbutanoate + NADP+ <=> (S)-2-Acetolactate + NADPH + H+ (R04439, EC 1.1.1.86). Catalysed by ketol-acid reductoisomerase: B5S52_01100.
4. (R)-2,3-Dihydroxy-3-methylbutanoate => 3-Methyl-2-oxobutanoic acid. (R)-2,3-Dihydroxy-3-methylbutanoate <=> 3-Methyl-2-oxobutanoic acid + H2O (R04441, EC 4.2.1.9). Catalysed by dihydroxy-acid dehydratase: B5S52_01075.
5. 3-Methyl-2-oxobutanoic acid <=> L-Valine. L-Valine + 2-Oxoglutarate <=> 3-Methyl-2-oxobutanoic acid + L-Glutamate (R01214, EC 2.6.1.42). Catalysed by branched-chain amino acid aminotransferase: B5S52_01070, B5S52_08040.
6. New starting compound: 2-Oxobutanoate => (S)-2-Aceto-2-hydroxybutanoate. Pyruvate + 2-Oxobutanoate <=> (S)-2-Aceto-2-hydroxybutanoate + CO2 (R08648, EC 2.2.1.6). Catalysed by acetolactate synthase I/II/III large subunit: B5S52_01060, B5S52_03350, B5S52_03470, B5S52_18475; acetolactate synthase I/III small subunit: B5S52_03345, B5S52_03475; acetolactate synthase II small subunit: B5S52_01065.
7. (S)-2-Aceto-2-hydroxybutanoate <=> (R)-3-Hydroxy-3-methyl-2-oxopentanoate (R05069, EC 1.1.1.86). Catalysed by ketol-acid reductoisomerase: B5S52_01100.
8. (R)-3-Hydroxy-3-methyl-2-oxopentanoate => (R)-2,3-Dihydroxy-3-methylpentanoate. (R)-2,3-Dihydroxy-3-methylpentanoate + NADP+ <=> (R)-3-Hydroxy-3-methyl-2-oxopentanoate + NADPH + H+ (R05068, EC 1.1.1.86). Catalysed by ketol-acid reductoisomerase: B5S52_01100.
9. (R)-2,3-Dihydroxy-3-methylpentanoate => (S)-3-Methyl-2-oxopentanoic acid. (R)-2,3-Dihydroxy-3-methylpentanoate <=> (S)-3-Methyl-2-oxopentanoic acid + H2O (R05070, EC 4.2.1.9). Catalysed by dihydroxy-acid dehydratase: B5S52_01075.
10. (S)-3-Methyl-2-oxopentanoic acid <=> L-Isoleucine. L-Isoleucine + 2-Oxoglutarate <=> (S)-3-Methyl-2-oxopentanoic acid + L-Glutamate (R02199, EC 2.6.1.42). Catalysed by branched-chain amino acid aminotransferase: B5S52_01070, B5S52_08040.

Reaction sequence 2
1. Oxaloacetate + Acetyl-CoA => Citrate. Citrate + CoA <=> Acetyl-CoA + H2O + Oxaloacetate (R00351, EC 2.3.3.1). Catalysed by citrate synthase: B5S52_01630, B5S52_15370.
2. Citrate => Isocitrate. Citrate <=> cis-Aconitate + H2O (R01325, EC 4.2.1.3). Catalysed by aconitate hydratase 2 / 2-methylisocitrate dehydratase: B5S52_03725; aconitate hydratase A / 2-methylisocitrate dehydratase: B5S52_09920. Then: Isocitrate <=> cis-Aconitate + H2O (R01900, EC 4.2.1.3). Catalysed by aconitate hydratase 2 / 2-methylisocitrate dehydratase: B5S52_03725; aconitate hydratase A / 2-methylisocitrate dehydratase: B5S52_09920. Alternatively: Citrate <=> Isocitrate (R01324, EC 4.2.1.3). Catalysed by aconitate hydratase 2 / 2-methylisocitrate dehydratase: B5S52_03725; aconitate hydratase A / 2-methylisocitrate dehydratase: B5S52_09920.
3. Isocitrate => 2-Oxoglutarate. Isocitrate + NADP+ <=> Oxalosuccinate + NADPH + H+ (R01899, EC 1.1.1.42). Catalysed by isocitrate dehydrogenase: B5S52_12315. Then: Oxalosuccinate <=> 2-Oxoglutarate + CO2 (R00268, EC 1.1.1.42). Catalysed by isocitrate dehydrogenase: B5S52_12315. Alternatively: Isocitrate + NADP+ <=> 2-Oxoglutarate + CO2 + NADPH + H+ (R00267, EC 1.1.1.42). Catalysed by isocitrate dehydrogenase: B5S52_12315.

Reaction sequence 3
1. L-Glutamate => N-Acetyl-L-glutamate. Acetyl-CoA + L-Glutamate <=> CoA + N-Acetyl-L-glutamate (R00259, EC 2.3.1.1). Catalysed by amino-acid N-acetyltransferase: B5S52_16945.
2. N-Acetyl-L-glutamate => N-Acetyl-L-glutamate 5-phosphate. ATP + N-Acetyl-L-glutamate <=> ADP + N-Acetyl-L-glutamate 5-phosphate (R02649, EC 2.7.2.8). Catalysed by acetylglutamate kinase: B5S52_20950.
3. N-Acetyl-L-glutamate 5-phosphate => N-Acetyl-L-glutamate 5-semialdehyde. N-Acetyl-L-glutamate 5-semialdehyde + Orthophosphate + NADP+ <=> N-Acetyl-L-glutamate 5-phosphate + NADPH + H+ (R03443, EC 1.2.1.38). Catalysed by N-acetyl-gamma-glutamyl-phosphate reductase: B5S52_20955.
4. N-Acetyl-L-glutamate 5-semialdehyde => N-Acetylornithine. N-Acetylornithine + 2-Oxoglutarate <=> N-Acetyl-L-glutamate 5-semialdehyde + L-Glutamate (R02283, EC 2.6.1.11). Catalysed by acetylornithine/N-succinyldiaminopimelate aminotransferase: B5S52_01960.
5. N-Acetylornithine => L-Ornithine. N-Acetylornithine + H2O <=> Acetate + L-Ornithine (R00669, EC 3.5.1.16). Catalysed by acetylornithine deacetylase: B5S52_20960.

Reaction sequence 4
1. 3-Methyl-2-oxobutanoic acid + Acetyl-CoA => alpha-Isopropylmalate. alpha-Isopropylmalate + CoA <=> Acetyl-CoA + 3-Methyl-2-oxobutanoic acid + H2O (R01213, EC 2.3.3.13). Catalysed by 2-isopropylmalate synthase: B5S52_03460, B5S52_20545.
2. alpha-Isopropylmalate => (2R,3S)-3-Isopropylmalate. alpha-Isopropylmalate <=> 2-Isopropylmaleate + H2O (R03968, EC 4.2.1.33). Catalysed by 3-isopropylmalate/(R)-2-methylmalate dehydratase large subunit: B5S52_03450; 3-isopropylmalate/(R)-2-methylmalate dehydratase small subunit: B5S52_03445. Then: (2R,3S)-3-Isopropylmalate <=> 2-Isopropylmaleate + H2O (R04001, EC 4.2.1.33). Catalysed by 3-isopropylmalate/(R)-2-methylmalate dehydratase large subunit: B5S52_03450; 3-isopropylmalate/(R)-2-methylmalate dehydratase small subunit: B5S52_03445.
3. (2R,3S)-3-Isopropylmalate => 4-Methyl-2-oxopentanoate. (2R,3S)-3-Isopropylmalate + NAD+ <=> (2S)-2-Isopropyl-3-oxosuccinate + NADH + H+ (R04426, EC 1.1.1.85). Catalysed by 3-isopropylmalate dehydrogenase: B5S52_03455. Then: 4-Methyl-2-oxopentanoate + CO2 <=> (2S)-2-Isopropyl-3-oxosuccinate (R01652). Non-enzymatic.

Reaction sequence 5
1. Pyruvate + Thiamin diphosphate => 2-(alpha-Hydroxyethyl)thiamine diphosphate. Pyruvate + Thiamin diphosphate <=> 2-(alpha-Hydroxyethyl)thiamine diphosphate + CO2 (R00014, EC 1.2.4.1, 2.2.1.6). Catalysed by pyruvate dehydrogenase E1 component: B5S52_03665; acetolactate synthase I/II/III large subunit: B5S52_01060, B5S52_03350, B5S52_03470, B5S52_18475; acetolactate synthase I/III small subunit: B5S52_03345, B5S52_03475; acetolactate synthase II small subunit: B5S52_01065.
2. 2-(alpha-Hydroxyethyl)thiamine diphosphate + Enzyme N6-(lipoyl)lysine <=> [Dihydrolipoyllysine-residue acetyltransferase] S-acetyldihydrolipoyllysine + Thiamin diphosphate (R03270, EC 1.2.4.1). Catalysed by pyruvate dehydrogenase E1 component: B5S52_03665.
3. [Dihydrolipoyllysine-residue acetyltransferase] S-acetyldihydrolipoyllysine => Acetyl-CoA + Enzyme N6-(dihydrolipoyl)lysine. Acetyl-CoA + Enzyme N6-(dihydrolipoyl)lysine <=> CoA + [Dihydrolipoyllysine-residue acetyltransferase] S-acetyldihydrolipoyllysine (R02569, EC 2.3.1.12). Catalysed by pyruvate dehydrogenase E2 component (dihydrolipoyllysine-residue acetyltransferase): aceF (B5S52_03670).
Alternative to steps 1-3: Pyruvate => Acetyl-CoA. Pyruvate + CoA + NAD+ <=> Acetyl-CoA + CO2 + NADH + H+ (R00209, EC 1.2.1.104). Catalysed by pyruvate dehydrogenase E1 component: B5S52_03665; dihydrolipoyl dehydrogenase: B5S52_03675; pyruvate dehydrogenase E2 component (dihydrolipoyllysine-residue acetyltransferase): aceF. Alternatively: 2 Reduced ferredoxin + Acetyl-CoA + CO2 + 2 H+ <=> 2 Oxidized ferredoxin + Pyruvate + CoA (R01196, EC 1.2.7.1). Catalysed by pyruvate-ferredoxin/flavodoxin oxidoreductase: B5S52_18035. Alternatively: Pyruvate + CoA + Oxidized flavodoxin <=> Acetyl-CoA + CO2 + Reduced flavodoxin (R10866, EC 1.2.8.1). Catalysed by pyruvate-ferredoxin/flavodoxin oxidoreductase: B5S52_18035.
4. Enzyme N6-(dihydrolipoyl)lysine => Enzyme N6-(lipoyl)lysine. Enzyme N6-(dihydrolipoyl)lysine + NAD+ <=> Enzyme N6-(lipoyl)lysine + NADH + H+ (R07618, EC 1.8.1.4). Catalysed by dihydrolipoyl dehydrogenase: B5S52_03675.

Reaction sequence 6 (genes listed for only part of it)
1. L-Aspartate => 4-Phospho-L-aspartate. ATP + L-Aspartate <=> ADP + 4-Phospho-L-aspartate (R00480, EC 2.7.2.4). Catalysed by aspartate kinase: B5S52_02660.
2. 4-Phospho-L-aspartate => L-Aspartate 4-semialdehyde. L-Aspartate 4-semialdehyde + Orthophosphate + NADP+ <=> 4-Phospho-L-aspartate + NADPH + H+ (R02291, EC 1.2.1.11). Catalysed by aspartate-semialdehyde dehydrogenase: B5S52_01445.
3. L-Aspartate 4-semialdehyde => L-2,4-Diaminobutanoate. L-Glutamate + L-Aspartate 4-semialdehyde <=> 2-Oxoglutarate + L-2,4-Diaminobutanoate (R06977, EC 2.6.1.76). Catalysed by diaminobutyrate-2-oxoglutarate transaminase: B5S52_11350.
4. L-2,4-Diaminobutanoate => N(gamma)-Acetyldiaminobutyrate. Reaction R06978. No gene is listed for this step.
5. N(gamma)-Acetyldiaminobutyrate => Ectoine. Reaction R06979. No gene is listed for this step.

Reaction sequence 7 (genes listed for only part of it)
1. Pyruvate => (R)-2-Methylmalate. Reaction R07399. No gene is listed for this step.
2. (R)-2-Methylmalate => 2-Methylmaleate. (R)-2-Methylmalate <=> 2-Methylmaleate + H2O (R03896, EC 4.2.1.35). Catalysed by 3-isopropylmalate/(R)-2-methylmalate dehydratase large subunit: B5S52_03450; 3-isopropylmalate/(R)-2-methylmalate dehydratase small subunit: B5S52_03445.
3. 2-Methylmaleate => D-erythro-3-Methylmalate. 2-Methylmaleate + H2O <=> D-erythro-3-Methylmalate (R03898, EC 4.2.1.35). Catalysed by 3-isopropylmalate/(R)-2-methylmalate dehydratase large subunit: B5S52_03450; 3-isopropylmalate/(R)-2-methylmalate dehydratase small subunit: B5S52_03445.
4. D-erythro-3-Methylmalate => 2-Oxobutanoate. 2-Oxobutanoate + CO2 + NADH + H+ <=> D-erythro-3-Methylmalate + NAD+ (R00994, EC 1.1.1.85). Catalysed by 3-isopropylmalate dehydrogenase: B5S52_03455.

Further reactions
2-Oxoglutarate <=> L-Glutamate. L-Alanine + 2-Oxoglutarate <=> Pyruvate + L-Glutamate (R00258, EC 2.6.1.2). Catalysed by alanine-synthesizing transaminase: B5S52_07635.
Links 2-Oxoglutarate + L-Phenylalanine and L-Glutamate + Phenylpyruvate. L-Phenylalanine + 2-Oxoglutarate <=> Phenylpyruvate + L-Glutamate (R00694, EC 2.6.1.1). Catalysed by aspartate aminotransferase: B5S52_12775.
Links 2-Oxoglutarate + L-Tyrosine and L-Glutamate + 3-(4-Hydroxyphenyl)pyruvate. L-Tyrosine + 2-Oxoglutarate <=> 3-(4-Hydroxyphenyl)pyruvate + L-Glutamate (R00734, EC 2.6.1.1). Catalysed by aspartate aminotransferase: B5S52_12775.
2-Oxoglutarate => Succinyl-CoA. 2-Oxoglutarate + CoA + NAD+ <=> Succinyl-CoA + CO2 + NADH + H+ (R08549, EC 1.2.1.105). Catalysed by 2-oxoglutarate dehydrogenase E1 component: B5S52_15345; dihydrolipoyl dehydrogenase: B5S52_03675; 2-oxoglutarate dehydrogenase E2 component (dihydrolipoamide succinyltransferase): B5S52_15340.
2-Oxoadipate => Glutaryl-CoA. 2-Oxoadipate + CoA + NAD+ <=> Glutaryl-CoA + CO2 + NADH + H+ (R01933, EC 1.2.1.-). Catalysed by dihydrolipoyl dehydrogenase: B5S52_03675; 2-oxoglutarate dehydrogenase E2 component (dihydrolipoamide succinyltransferase): B5S52_15340.
(S)-2-Acetolactate => (R)-Acetoin. (S)-2-Acetolactate <=> (R)-Acetoin + CO2 (R02948, EC 4.1.1.5). Catalysed by acetolactate decarboxylase: B5S52_18480.
3-Methyl-2-oxobutanoic acid => 2-Methylpropanoyl-CoA. 3-Methyl-2-oxobutanoic acid + CoA + NAD+ <=> 2-Methylpropanoyl-CoA + CO2 + NADH + H+ (R01210, EC 1.2.1.25). Catalysed by dihydrolipoyl dehydrogenase: B5S52_03675.
2-Oxobutanoate <=> (S)-2-Aminobutanoate. (S)-2-Aminobutanoate + 2-Oxoglutarate <=> 2-Oxobutanoate + L-Glutamate (R10991, EC 2.6.1.42). Catalysed by branched-chain amino acid aminotransferase: B5S52_01070, B5S52_08040.
(S)-3-Methyl-2-oxopentanoic acid => (S)-2-Methylbutanoyl-CoA. (S)-3-Methyl-2-oxopentanoic acid + CoA + NAD+ <=> (S)-2-Methylbutanoyl-CoA + CO2 + NADH + H+ (R03171, EC 1.2.1.25). Catalysed by dihydrolipoyl dehydrogenase: B5S52_03675.
Oxaloacetate <=> L-Aspartate. L-Aspartate + 2-Oxoglutarate <=> Oxaloacetate + L-Glutamate (R00355, EC 2.6.1.1). Catalysed by aspartate aminotransferase: B5S52_12775.
alpha-Isopropylmalate => (2R,3S)-3-Isopropylmalate. (2R,3S)-3-Isopropylmalate <=> alpha-Isopropylmalate (R10170, EC 4.2.1.33). Catalysed by 3-isopropylmalate/(R)-2-methylmalate dehydratase large subunit: B5S52_03450; 3-isopropylmalate/(R)-2-methylmalate dehydratase small subunit: B5S52_03445.
(2R,3S)-3-Isopropylmalate => 4-Methyl-2-oxopentanoate. (2R,3S)-3-Isopropylmalate + NAD+ <=> 4-Methyl-2-oxopentanoate + CO2 + NADH + H+ (R10052, EC 1.1.1.85). Catalysed by 3-isopropylmalate dehydrogenase: B5S52_03455.
4-Methyl-2-oxopentanoate <=> L-Leucine. L-Leucine + 2-Oxoglutarate <=> 4-Methyl-2-oxopentanoate + L-Glutamate (R01090, EC 2.6.1.42). Catalysed by branched-chain amino acid aminotransferase: B5S52_01070, B5S52_08040.
4-Methyl-2-oxopentanoate => 3-Methylbutanoyl-CoA. 4-Methyl-2-oxopentanoate + CoA + NAD+ <=> 3-Methylbutanoyl-CoA + CO2 + NADH + H+ (R01651, EC 1.2.1.25). Catalysed by dihydrolipoyl dehydrogenase: B5S52_03675.
2-(2'-Methylthio)ethylmalic acid <=> 3-(2'-Methylthio)ethylmalic acid (R08620, EC 4.2.1.170). Catalysed by 3-isopropylmalate/(R)-2-methylmalate dehydratase large subunit: B5S52_03450.
Links 2-Oxo-5-methylthiopentanoic acid and Homomethionine. 2-Oxo-5-methylthiopentanoic acid + L-Amino acid <=> Homomethionine + 2-Oxo acid (R08622, EC 2.6.1.-). Catalysed by branched-chain amino acid aminotransferase: B5S52_01070, B5S52_08040.
2-(3'-Methylthio)propylmalic acid <=> 3-(3'-Methylthio)propylmalic acid (R08624, EC 4.2.1.170). Catalysed by 3-isopropylmalate/(R)-2-methylmalate dehydratase large subunit: B5S52_03450.
Links 2-Oxo-6-methylthiohexanoic acid and Dihomomethionine. 2-Oxo-6-methylthiohexanoic acid + L-Amino acid <=> Dihomomethionine + 2-Oxo acid (R08626, EC 2.6.1.-). Catalysed by branched-chain amino acid aminotransferase: B5S52_01070, B5S52_08040.
2-(4'-Methylthio)butylmalic acid <=> 3-(4'-Methylthio)butylmalic acid (R08628, EC 4.2.1.170). Catalysed by 3-isopropylmalate/(R)-2-methylmalate dehydratase large subunit: B5S52_03450.
2-(5'-Methylthio)pentylmalic acid <=> 3-(5'-Methylthio)pentylmalic acid (R08634, EC 4.2.1.170). Catalysed by 3-isopropylmalate/(R)-2-methylmalate dehydratase large subunit: B5S52_03450.
2-(6'-Methylthio)hexylmalic acid <=> 3-(6'-Methylthio)hexylmalic acid (R08641, EC 4.2.1.170). Catalysed by 3-isopropylmalate/(R)-2-methylmalate dehydratase large subunit: B5S52_03450.
2-(7'-Methylthio)heptylmalic acid <=> 3-(7'-Methylthio)heptylmalic acid (R08645, EC 4.2.1.170). Catalysed by 3-isopropylmalate/(R)-2-methylmalate dehydratase large subunit: B5S52_03450.

This pathway is 2-Oxocarboxylic acid metabolism - Pectobacterium brasiliense.
KEGG pathway pbra01210
Class: Pathway map

Modules complete in this genome
Valine/isoleucine biosynthesis, pyruvate => valine / 2-oxobutanoate => isoleucine (M00019)
Ornithine biosynthesis, glutamate => ornithine (M00028)
Citrate cycle, first carbon oxidation, oxaloacetate => 2-oxoglutarate (M00010)
Citrate cycle, second carbon oxidation, 2-oxoglutarate => oxaloacetate (M00011)
Leucine biosynthesis, 2-oxoisovalerate => 2-oxoisocaproate (M00432)
Pyruvate oxidation, pyruvate => acetyl-CoA (M00307)
